2014_07_24_model (marichards/methanococcus): Reactions with no subsystem (part 2 of 2)
Organism: Methanococcus maripaludis S2
206 reactions and 101 genes.

reaction | equation | compartment | EC | gene rule | PMID
rxn10954_c0: C180SN | 7 CO2 + 8 H2O + 16 NADP + 7 ACP + Octadecanoyl-ACP -> 23 H + 16 NADPH + 7 Malonyl-acyl-carrierprotein- + Acetoacetyl-ACP | cytosol | - | - | -
rxn05388_c0: 5-methyl-hexanoyl-ACP:malonyl-[acyl-carrier-protein] C-acyltransferase (decarboxylating) | H + 5-methyl-hexanoyl-ACP + Malonyl-acyl-carrierprotein- -> CO2 + ACP + 7-methyl-3-oxo-octanoyl-ACP | cytosol | 2.3.1.0 | 267377.1.peg.1211 | -
rxn05389_c0: 7-methyl-3-oxo-octanoyl-ACP:NADP+ oxidoreductase | H + NADPH + 7-methyl-3-oxo-octanoyl-ACP -> NADP + 7-methyl-3-hydroxy-octanoyl-ACP | cytosol | 1.1.1.0 | - | -
rxn05390_c0: 7-methyl-3-hydroxy-octanoyl-ACP hydro-lyase | 7-methyl-3-hydroxy-octanoyl-ACP -> H2O + 7-methyl-trans-oct-2-enoyl-ACP | cytosol | 4.2.1.0 | - | -
rxn05391_c0: 7-methyl-trans-oct-2-enoyl-ACP:NADP+ oxidoreductase (A-specific) | H + NADPH + 7-methyl-trans-oct-2-enoyl-ACP -> NADP + 7-methyl-octanoyl-ACP | cytosol | 1.3.1.0 | - | -
rxn05392_c0: 7-methyl-octanoyl-ACP:malonyl-[acyl-carrier-protein] C-acyltransferase (decarboxylating) | H + Malonyl-acyl-carrierprotein- + 7-methyl-octanoyl-ACP -> CO2 + ACP + 9-methyl-3-oxo-decanoyl-ACP | cytosol | 2.3.1.0 | 267377.1.peg.1211 | -
rxn05393_c0: 9-methyl-3-oxo-decanoyl-ACP:NADP+ oxidoreductase | H + NADPH + 9-methyl-3-oxo-decanoyl-ACP -> NADP + 9-methyl-3-hydroxy-decanoyl-ACP | cytosol | 1.1.1.0 | - | -
rxn05394_c0: 9-methyl-3-hydroxy-decanoyl-ACP hydro-lyase | 9-methyl-3-hydroxy-decanoyl-ACP -> H2O + 9-methyl-trans-dec-2-enoyl-ACP | cytosol | 4.2.1.0 | - | -
rxn05395_c0: 9-methyl-trans-dec-2-enoyl-ACP:NADP+ oxidoreductase (A-specific) | H + NADPH + 9-methyl-trans-dec-2-enoyl-ACP -> NADP + 9-methyl-decanoyl-ACP | cytosol | 1.3.1.0 | - | -
rxn05396_c0: 9-methyl-decanoyl-ACP:malonyl-[acyl-carrier-protein] C-acyltransferase (decarboxylating) | H + Malonyl-acyl-carrierprotein- + 9-methyl-decanoyl-ACP -> CO2 + ACP + 11-methyl-3-oxo-dodecanoyl-ACP | cytosol | 2.3.1.0 | 267377.1.peg.1211 | -
rxn05397_c0: 11-methyl-3-oxo-dodecanoyl-ACP:NADP+ oxidoreductase | H + NADPH + 11-methyl-3-oxo-dodecanoyl-ACP -> NADP + 11-methyl-3-hydroxy-dodecanoyl-ACP | cytosol | 1.1.1.0 | - | -
rxn05398_c0: 11-methyl-3-hydroxy-dodecanoyl-ACP hydro-lyase | 11-methyl-3-hydroxy-dodecanoyl-ACP -> H2O + 11-methyl-trans-dodec-2-enoyl-ACP | cytosol | 4.2.1.0 | - | -
rxn05399_c0: 11-methyl-trans-dodec-2-enoyl-ACP:NADP+ oxidoreductase (A-specific) | H + NADPH + 11-methyl-trans-dodec-2-enoyl-ACP -> NADP + 11-methyl-dodecanoyl-ACP | cytosol | 1.3.1.0 | - | -
rxn05400_c0: 11-methyl-dodecanoyl-ACP:malonyl-[acyl-carrier-protein] C-acyltransferase (decarboxylating) | H + Malonyl-acyl-carrierprotein- + 11-methyl-dodecanoyl-ACP -> CO2 + ACP + 13-methyl-3-oxo-tetra-decanoyl-ACP | cytosol | 2.3.1.0 | 267377.1.peg.1211 | -
rxn05401_c0: 13-methyl-3-oxo-tetra-decanoyl-ACP:NADP+ oxidoreductase | H + NADPH + 13-methyl-3-oxo-tetra-decanoyl-ACP -> NADP + 13-methyl-3-hydroxy-tetra-decanoyl-ACP | cytosol | 1.1.1.0 | - | -
rxn05402_c0: 13-methyl-3-hydroxy-tetra-decanoyl-ACP hydro-lyase | 13-methyl-3-hydroxy-tetra-decanoyl-ACP -> H2O + 13-methyl-trans-tetra-dec-2-enoyl-ACP | cytosol | 4.2.1.0 | - | -
rxn05403_c0: 13-methyl-trans-tetra-dec-2-enoyl-ACP:NADP+ oxidoreductase (A-specific) | H + NADPH + 13-methyl-trans-tetra-dec-2-enoyl-ACP -> NADP + 13-methyl-tetra-decanoyl-ACP | cytosol | 1.3.1.0 | - | -
rxn05404_c0: 13-methyl-tetra-decanoyl-ACP:malonyl-[acyl-carrier-protein] C-acyltransferase (decarboxylating) | H + Malonyl-acyl-carrierprotein- + 13-methyl-tetra-decanoyl-ACP -> CO2 + ACP + 15-methyl-3-oxo-hexa-decanoyl-ACP | cytosol | 2.3.1.0 | 267377.1.peg.1211 | -
rxn05405_c0: 15-methyl-3-oxo-hexa-decanoyl-ACP:NADP+ oxidoreductase | H + NADPH + 15-methyl-3-oxo-hexa-decanoyl-ACP -> NADP + 15-methyl-3-hydroxy-hexa-decanoyl-ACP | cytosol | 1.1.1.0 | - | -
rxn05406_c0: 15-methyl-3-hydroxy-hexa-decanoyl-ACP hydro-lyase | 15-methyl-3-hydroxy-hexa-decanoyl-ACP -> H2O + 15-methyl-trans-hexa-dec-2-enoyl-ACP | cytosol | 4.2.1.0 | - | -
rxn05444_c0: 15-methyl-trans-hexa-dec-2-enoyl-ACP:NAD+ oxidoreductase (A-specific) | H + NADH + 15-methyl-trans-hexa-dec-2-enoyl-ACP -> NAD + 15-methyl-hexa-decanoyl-ACP | cytosol | 1.3.1.0 | - | -
rxn05454_c0: 15-methyl-hexa-decanoyl-ACP:[acyl-carrier-protein] transferase | CoA + 15-methyl-hexa-decanoyl-ACP -> Iso C170 CoA C38H64N7O17P3S1 + ACP | cytosol | 2.3.1.0 | - | -
rxn05358_c0: 2-methylbutanoyl-CoA:[acyl-carrier-protein] transferase | ACP + 2-Methylbutyryl-CoA -> CoA + 2-methylbutyryl-ACP | cytosol | 2.3.1.0 | - | -
rxn05359_c0: 4-methyl-3-oxo-hexanoyl-ACP:malonyl-[acyl-carrier-protein] C-acyltransferase (decarboxylating) | H + Malonyl-acyl-carrierprotein- + 2-methylbutyryl-ACP -> CO2 + ACP + 4-methyl-3-oxo-hexanoyl-ACP | cytosol | 2.3.1.0 | 267377.1.peg.1211 | -
rxn05360_c0: 4-methyl-3-oxo-hexanoyl-ACP:NADP+ oxidoreductase | H + NADPH + 4-methyl-3-oxo-hexanoyl-ACP -> NADP + 4-methyl-3-hydroxy-hexanoyl-ACP | cytosol | 1.1.1.0 | - | -
rxn05361_c0: 4-methyl-3-hydroxy-hexanoyl-ACP hydro-lyase | 4-methyl-3-hydroxy-hexanoyl-ACP -> H2O + 4-methyl-trans-hex-2-enoyl-ACP | cytosol | 4.2.1.0 | - | -
rxn05362_c0: 4-methyl-trans-hex-2-enoyl-ACP:NADP+ oxidoreductase (A-specific) | H + NADPH + 4-methyl-trans-hex-2-enoyl-ACP -> NADP + 4-methyl-hexanoyl-ACP | cytosol | 1.3.1.0 | - | -
rxn05363_c0: 4-methyl-hexanoyl-ACP:malonyl-[acyl-carrier-protein] C-acyltransferase (decarboxylating) | H + Malonyl-acyl-carrierprotein- + 4-methyl-hexanoyl-ACP -> CO2 + ACP + 6-methyl-3-oxo-octanoyl-ACP | cytosol | 2.3.1.0 | 267377.1.peg.1211 | -
rxn05364_c0: 6-methyl-3-oxo-octanoyl-ACP:NADP+ oxidoreductase | H + NADPH + 6-methyl-3-oxo-octanoyl-ACP -> NADP + 6-methyl-3-hydroxy-octanoyl-ACP | cytosol | 1.1.1.0 | - | -
rxn05365_c0: 6-methyl-3-hydroxy-octanoyl-ACP hydro-lyase | 6-methyl-3-hydroxy-octanoyl-ACP -> H2O + 6-methyl-trans-oct-2-enoyl-ACP | cytosol | 4.2.1.0 | - | -
rxn05366_c0: 6-methyl-trans-oct-2-enoyl-ACP:NADP+ oxidoreductase (A-specific) | H + NADPH + 6-methyl-trans-oct-2-enoyl-ACP -> NADP + 6-methyl-octanoyl-ACP | cytosol | 1.3.1.0 | - | -
rxn05367_c0: 6-methyl-octanoyl-ACP:malonyl-[acyl-carrier-protein] C-acyltransferase (decarboxylating) | H + Malonyl-acyl-carrierprotein- + 6-methyl-octanoyl-ACP -> CO2 + ACP + 8-methyl-3-oxo-decanoyl-ACP | cytosol | 2.3.1.0 | 267377.1.peg.1211 | -
rxn05368_c0: 8-methyl-3-oxo-decanoyl-ACP:NADP+ oxidoreductase | H + NADPH + 8-methyl-3-oxo-decanoyl-ACP -> NADP + 8-methyl-3-hydroxy-decanoyl-ACP | cytosol | 1.1.1.0 | - | -
rxn05369_c0: 8-methyl-3-hydroxy-decanoyl-ACP hydro-lyase | 8-methyl-3-hydroxy-decanoyl-ACP -> H2O + 8-methyl-trans-dec-2-enoyl-ACP | cytosol | 4.2.1.0 | - | -
rxn05370_c0: 8-methyl-trans-dec-2-enoyl-ACP:NADP+ oxidoreductase (A-specific) | H + NADPH + 8-methyl-trans-dec-2-enoyl-ACP -> NADP + 8-methyl-decanoyl-ACP | cytosol | 1.3.1.0 | - | -
rxn05371_c0: 8-methyl-decanoyl-ACP:malonyl-[acyl-carrier-protein] C-acyltransferase (decarboxylating) | H + Malonyl-acyl-carrierprotein- + 8-methyl-decanoyl-ACP -> CO2 + ACP + 10-methyl-3-oxo-dodecanoyl-ACP | cytosol | 2.3.1.0 | 267377.1.peg.1211 | -
rxn05372_c0: 10-methyl-3-oxo-dodecanoyl-ACP:NADP+ oxidoreductase | H + NADPH + 10-methyl-3-oxo-dodecanoyl-ACP -> NADP + 10-methyl-3-hydroxy-dodecanoyl-ACP | cytosol | 1.1.1.0 | - | -
rxn05373_c0: 10-methyl-3-hydroxy-dodecanoyl-ACP hydro-lyase | 10-methyl-3-hydroxy-dodecanoyl-ACP -> H2O + 10-methyl-trans-dodec-2-enoyl-ACP | cytosol | 4.2.1.0 | - | -
rxn05374_c0: 10-methyl-trans-dodec-2-enoyl-ACP:NADP+ oxidoreductase (A-specific) | H + NADPH + 10-methyl-trans-dodec-2-enoyl-ACP -> NADP + 10-methyl-dodecanoyl-ACP | cytosol | 1.3.1.0 | - | -
rxn05375_c0: 10-methyl-dodecanoyl-ACP:malonyl-[acyl-carrier-protein] C-acyltransferase (decarboxylating) | H + Malonyl-acyl-carrierprotein- + 10-methyl-dodecanoyl-ACP -> CO2 + ACP + 12-methyl-3-oxo-tetra-decanoyl-ACP | cytosol | 2.3.1.0 | 267377.1.peg.1211 | -
rxn05376_c0: 12-methyl-3-oxo-tetra-decanoyl-ACP:NADP+ oxidoreductase | H + NADPH + 12-methyl-3-oxo-tetra-decanoyl-ACP -> NADP + 12-methyl-3-hydroxy-tetra-decanoyl-ACP | cytosol | 1.1.1.0 | - | -
rxn05377_c0: 12-methyl-3-hydroxy-tetra-decanoyl-ACP hydro-lyase | 12-methyl-3-hydroxy-tetra-decanoyl-ACP -> H2O + 12-methyl-trans-tetra-dec-2-enoyl-ACP | cytosol | 4.2.1.0 | - | -
rxn05378_c0: 12-methyl-trans-tetra-dec-2-enoyl-ACP:NADP+ oxidoreductase (A-specific) | H + NADPH + 12-methyl-trans-tetra-dec-2-enoyl-ACP -> NADP + 12-methyl-tetra-decanoyl-ACP | cytosol | 1.3.1.0 | - | -
rxn05379_c0: 12-methyl-tetra-decanoyl-ACP:malonyl-[acyl-carrier-protein] C-acyltransferase (decarboxylating) | H + Malonyl-acyl-carrierprotein- + 12-methyl-tetra-decanoyl-ACP -> CO2 + ACP + 14-methyl-3-oxo-hexa-decanoyl-ACP | cytosol | 2.3.1.0 | 267377.1.peg.1211 | -
rxn05380_c0: 14-methyl-3-oxo-hexa-decanoyl-ACP:NADP+ oxidoreductase | H + NADPH + 14-methyl-3-oxo-hexa-decanoyl-ACP -> NADP + 14-methyl-3-hydroxy-hexa-decanoyl-ACP | cytosol | 1.1.1.0 | - | -
rxn05381_c0: 14-methyl-3-hydroxy-hexa-decanoyl-ACP hydro-lyase | 14-methyl-3-hydroxy-hexa-decanoyl-ACP -> H2O + 14-methyl-trans-hexa-dec-2-enoyl-ACP | cytosol | 4.2.1.0 | - | -
rxn05438_c0: 14-methyl-trans-hexa-dec-2-enoyl-ACP:NAD+ oxidoreductase (A-specific) | H + NADH + 14-methyl-trans-hexa-dec-2-enoyl-ACP -> NAD + 14-methyl-hexa-decanoyl-ACP | cytosol | 1.3.1.0 | - | -
rxn05452_c0: 14-methyl-hexa-decanoyl-ACP:[acyl-carrier-protein] transferase | CoA + 14-methyl-hexa-decanoyl-ACP -> Anteiso C170 CoA C38H64N7O17P3S1 + ACP | cytosol | 2.3.1.0 | - | -
rxn05457_c0: tetradecanoyl-ACP:[acyl-carrier-protein] transferase | Myristoyl-CoA + ACP -> CoA + Myristoyl-ACP | cytosol | - | - | -
rxn05383_c0: 3-methylbutanoyl-CoA:[acyl-carrier-protein] transferase | ACP + Isovaleryl-CoA -> CoA + isovaleryl-ACP | cytosol | 2.3.1.0 | - | -
rxn05384_c0: 3-methylbutanoyl-ACP:malonyl-[acyl-carrier-protein] C-acyltransferase (decarboxylating) | H + Malonyl-acyl-carrierprotein- + isovaleryl-ACP -> CO2 + ACP + 5-methyl-3-oxo-hexanoyl-ACP | cytosol | 2.3.1.0 | 267377.1.peg.1211 | -
rxn05385_c0: 5-methyl-3-oxo-hexanoyl-ACP:NADP+ oxidoreductase | H + NADPH + 5-methyl-3-oxo-hexanoyl-ACP -> NADP + 5-methyl-3-hydroxy-hexanoyl-ACP | cytosol | 1.1.1.0 | - | -
rxn05386_c0: 5-methyl-3-hydroxy-hexanoyl-ACP hydro-lyase | 5-methyl-3-hydroxy-hexanoyl-ACP -> H2O + 5-methyl-trans-hex-2-enoyl-ACP | cytosol | 4.2.1.0 | - | -
rxn05387_c0: 5-methyl-trans-hex-2-enoyl-ACP:NADP+ oxidoreductase (A-specific) | H + NADPH + 5-methyl-trans-hex-2-enoyl-ACP -> NADP + 5-methyl-hexanoyl-ACP | cytosol | 1.3.1.0 | - | -
rxn02185_c0: 2-Acetolactate pyruvate-lyase (carboxylating) | ALCTT + TPP <-> Pyruvate + 2-Hydroxyethyl-ThPP | cytosol | 2.2.1.6 | 267377.1.peg.651 and 267377.1.peg.650 | -
rxn03194_c0: (S)-2-Aceto-2-hydroxybutanoate pyruvate-lyase (carboxylating) | 2-Hydroxyethyl-ThPP + 2-Oxobutyrate <-> 2-Aceto-2-hydroxybutanoate + TPP | cytosol | 2.2.1.6 | 267377.1.peg.651 and 267377.1.peg.650 | -
rxn04675_c0: isochorismate:2-oxoglutarate:cyclodienyltransferase(decarboxylating, | CO2 + Pyruvate + SHCHC -> H + 2-Oxoglutarate + Isochorismate | cytosol | 2.5.1.64, 4.1.1.71, 4.1.3.- | - | -
rxn10314_c0: anteisopentadecanoyl-lipoteichoic acid synthesis (n=24), linked, N-acetylglucosamine substituted | 24 UDP-N-acetylglucosamine + Anteisopentadecanoyllipoteichoic_acid_n=24__linked__unsubstituted <-> 24 UDP + Anteisopentadecanoyllipoteichoic_acid_n=24__linked__N-acetyl-D-glucosamine | cytosol | 2.7.8.- | 267377.1.peg.1423 | -
rxn10224_c0: anteisopentadecanoyl-phosphatidate cytidylyltransferase | CTP + 1_2-dianteisopentadecanoyl-sn-glycerol_3-phosphate <-> CDP-1_2-dianteisopentadecanoylglycerol + PPi | cytosol | 2.7.7.41 | 267377.1.peg.1698 | -
rxn10230_c0: anteisopentadecanoyl-CDPdiacylglycerol-serine O-phosphatidyltransferase | L-Serine + CDP-1_2-dianteisopentadecanoylglycerol -> H + Dianteisopentadecanoylphosphatidylserine + CMP | cytosol | 2.7.8.8 | 267377.1.peg.1171 | -
rxn08310_c0: CDP-diacylglycerol synthetase (n-C16:1) | CTP + 1_2-dihexadec-9-enoyl-sn-glycerol_3-phosphate <-> PPi + CDP-1_2-dihexadec-9-enoylglycerol | cytosol | 2.7.7.41 | 267377.1.peg.1698 | -
rxn09209_c0: Phosphatidylserine syntase (n-C16:1) | L-Serine + CDP-1_2-dihexadec-9-enoylglycerol -> H + CMP + phosphatidylserine_dihexadec-9-enoyl | cytosol | 2.7.8.8 | 267377.1.peg.1171 | -
rxn09450_c0: fatty-acid--CoA ligase (hexadecenoate), peroxisomal | H + CoA + ATP + hexadecenoate -> PPi + AMP + Hexadecenoyl-CoA | cytosol | - | 267377.1.peg.566 | -
rxn10313_c0: isopentadecanoyl-lipoteichoic acid synthesis (n=24), linked, N-acetylglucosamine substituted | 24 UDP-N-acetylglucosamine + Isopentadecanoyllipoteichoic_acid_n=24__linked__unsubstituted <-> 24 UDP + Isopentadecanoyllipoteichoic_acid_n=24__linked__N-acetyl-D-glucosamine | cytosol | 2.7.8.- | 267377.1.peg.1423 | -
rxn04132_c0: rxn04132 | H2O + 5-Hydroxyisourate -> CO2 + R-Allantoin | cytosol | - | - | -
rxn04133_c0: rxn04133 | H2O + 5-Hydroxyisourate -> CO2 + Allantoin | cytosol | - | - | -
rxn10052_c0: adenylate kinase (Inorganic triphosphate) | H + AMP + Triphosphate -> ADP + PPi | cytosol | - | - | -
rxn05737_c0: FMN-dependent monooxygenase (taurine) | O2 + Taurine + FMNH2 -> Sulfite + H2O + Aminoacetaldehyde + FMN | cytosol | 1.14.14.5 | 267377.1.peg.58 | -
rxn05735_c0: aldehyde dehydrogenase (aminoacetaldehyde, NAD) | H2O + NAD + Aminoacetaldehyde -> 2 H + NADH + Glycine | cytosol | - | 267377.1.peg.1487 | -
rxn00393_c0: D-Glucose-1-phosphate:riboflavin 5'-phosphotransferase | FMN + (2R,3S,4R,5R)-2,3,4,5,6-pentahydroxyhexanal -> Riboflavin + Glucose-1-phosphate | cytosol | 2.7.1.42 | - | -
rxn08708_c0: LPS heptose kinase I (LPS core synthesis) | ATP + heptosyl-heptosyl-kdo2-lipidA -> ADP + phospho-heptosyl-heptosyl-kdo2-lipidA | cytosol | - | - | -
rxn08712_c0: heptosyltransferase III (LPS core synthesis) | ADP-L-glycero-D-manno-heptose + phospho-heptosyl-heptosyl-kdo2-lipidA -> ADP + heptosyl-phospho-heptosyl-heptosyl-kdo2-lipidA | cytosol | - | - | -
rxn08709_c0: LPS heptose kinase II (LPS core synthesis) | ATP + heptosyl-phospho-heptosyl-heptosyl-kdo2-lipidA -> ADP + phospho-heptosyl-phospho-heptosyl-heptosyl-kdo2-lipidA | cytosol | - | - | -
rxn08954_c0: 3-deoxy-D-manno-octulosonic acid transferase III (LPS core biosynthesis) | CMP-KDO + phospho-heptosyl-phospho-heptosyl-heptosyl-kdo2-lipidA -> CMP + kdo-phospho-heptosyl-phospho-heptosyl-heptosyl-kdo2-lipidA | cytosol | - | - | -
rxn09225_c0: rhamnosyltransferase I (LPS core biosynthesis) | dTDP-rhamnose + kdo-phospho-heptosyl-phospho-heptosyl-heptosyl-kdo2-lipidA -> dTDP + inner_core_oligosaccharide_lipid_A | cytosol | - | - | -
rxn08618_c0: glucosyltransferase I (LPS core synthesis) | UDP-glucose + inner_core_oligosaccharide_lipid_A -> UDP + glucosyl-inner_core_oligosaccharide_lipid_A | cytosol | - | 267377.1.peg.1293 | -
rxn08583_c0: galactosyltransferase I (LPS core synthesis) | UDP-glucose + glucosyl-inner_core_oligosaccharide_lipid_A -> UDP + galactosyl-glucosyl-inner_core_oligosaccharide_lipid_A | cytosol | - | - | -
rxn08619_c0: glucosyltransferase II (LPS core synthesis) | UDP-glucose + galactosyl-glucosyl-inner_core_oligosaccharide_lipid_A -> UDP + glucosyl-galactosyl-glucosyl-inner_core_oligosaccharide_lipid_A | cytosol | - | - | -
rxn08620_c0: glucosyltransferase III (LPS core synthesis) | UDP-glucose + glucosyl-galactosyl-glucosyl-inner_core_oligosaccharide_lipid_A -> UDP + glucosyl-glucosyl-galactosyl-glucosyl-inner_core_oligosaccharide_lipid_A | cytosol | - | - | -
rxn08713_c0: heptosyltransferase IV (LPS core synthesis) | ADP-L-glycero-D-manno-heptose + glucosyl-glucosyl-galactosyl-glucosyl-inner_core_oligosaccharide_lipid_A -> ADP + core_oligosaccharide_lipid_A | cytosol | - | 267377.1.peg.356 | -
rxn09562_c0: guanylate kinase (GMP:dATP) | dATP + GMP -> dADP + GDP | cytosol | - | - | -
rxn12224_c0: 2-octaprenyl-6-methoxyphenol hydroxylase | O2 + 2-Octaprenyl-6-methoxyphenol -> H2O + 2-Octaprenyl-6-methoxy-1_4-benzoquinone | cytosol | - | - | -
rxn10199_c0: Peptidoglycan subunit synthesis | Undecaprenyl-diphospho-N-acetylmuramoyl-N-acetylglucosamine-L-ala-D-glu-meso-2-6-diaminopimeloyl-D-ala-D-ala + Peptidoglycan_polymer_n-1_subunits -> Bactoprenyl_diphosphate + Peptidoglycan_polymer_n_subunits | cytosol | - | - | -
rxn00137_c0: Adenosine 3',5'-bisphosphate 3'(2')-phosphohydrolase | H2O + Adenosine_3-5-bisphosphate -> H + Phosphate + AMP | cytosol | 3.1.3.7 | - | -
rxn12225_c0: 2-octaprenylphenol hydroxylase | O2 + 2 2-Octaprenylphenol -> 2 2-Octaprenyl-6-hydroxyphenol | cytosol | - | - | -
rxn08349_c0: 2,3-diketo-5-methylthio-1-phosphopentane degradation reaction | 3 H2O + 2 NAD + 2_3-diketo5-methylthio-1-phosphopentane -> 5 H + Phosphate + Formate + 2 NADH + 4-methylthio_2-oxobutyrate | cytosol | - | - | -
rxn03892_c0: PPTT | Isopentenyldiphosphate + pendp -> PPi + all-trans-Hexaprenyl_diphosphate | cytosol | 2.5.1.-, 2.5.1.33 | 267377.1.peg.45 | -
rxn03891_c0: trans-hexaprenyltranstransferase | Isopentenyldiphosphate + all-trans-Hexaprenyl_diphosphate <-> PPi + all-trans-Heptaprenyl_diphosphate | cytosol | 2.5.1.-, 2.5.1.30 | 267377.1.peg.45 | -
rxn12008_c0: rxn12008 | Isopentenyldiphosphate + all-trans-Heptaprenyl_diphosphate -> PPi + Farnesylfarnesylgeraniol | cytosol | 2.5.1.- | 267377.1.peg.45 | -
rxn05256_c0: APSPTi | Reduced thioredoxin + APS -> Oxidized thioredoxin + Sulfite + AMP | cytosol | 1.8.4.10 | 267377.1.peg.1681 | -
HdrABC | CoM-S-S-CoB + 2 H2 + Fdox*1 -> 2 H + CoM + HTP + Fdred*1 | cytosol | - | (MMP_RS04295 or MMP_RS08260) and ((hdrB and hdrC) or (hdrB and hdrC)) | -
rxn10598_c0: sulfoethylcysteine synthase | H + NADH + 2-(sulfomethyl)thiazolidine-4-carboxylate <-> NAD + sulfoethylcysteine | cytosol | - | - | -
rxn08527_c0: fumarate reductase | Fumarate + Menaquinol_8 <-> Succinate + Menaquinone_8 | cytosol | 1.3.99.1 | (267377.1.peg.1277 and 267377.1.peg.1067) or 267377.1.peg.1277 | -
rxn08336_c0: dihydroorotic acid (menaquinone-8) | Menaquinone_8 + S-Dihydroorotate -> Menaquinol_8 + Orotate | cytosol | 1.3.3.1 | 267377.1.peg.439 and 267377.1.peg.919 | -
rxn08528_c0: fumarate reductase | Fumarate + 2-Demethylmenaquinol_8 <-> Succinate + 2-Demethylmenaquinone_8 | cytosol | 1.3.99.1 | (267377.1.peg.1277 and 267377.1.peg.1067) or 267377.1.peg.1277 | -
rxn10094_c0: S-adenosylmethione:2-demethylmenaquinone methyltransferase | S-Adenosyl-L-methionine + 2-Demethylmenaquinone_8 -> H + Menaquinone_8 + S-Adenosyl-homocysteine | cytosol | - | 267377.1.peg.497 | -
rxn04046_c0: S-adenosyl-L-methionine:cobalt-factor-II C20-methyltransferase | S-Adenosyl-L-methionine + Cobalt-precorrin_2 <-> H + S-Adenosyl-homocysteine + Cobalt-precorrin_3 | cytosol | 2.1.1.151 | 267377.1.peg.319 | -
rxn13661_c0: S-adenosylmethione:2-demthylmenaquinone methyltransferase (menaquinone 7) | H + S-Adenosyl-homocysteine + Menaquinone_7 -> S-Adenosyl-L-methionine + 2dmmq7 | cytosol | - | - | -
rxn05267_c0: DHNAOT7 | CO2 + NADH + PPi + 2dmmq7 -> NAD + all-trans-Heptaprenyl_diphosphate + 1-4-Dihydroxy-2-naphthoate | cytosol | - | - | -
rxn02898_c0: O-Succinylbenzoyl-CoA 1,4-dihydroxy-2-naphthoate-lyase | CoA + 1-4-Dihydroxy-2-naphthoate -> Succinylbenzoyl-CoA | cytosol | 4.1.3.36 | - | -
rxn08180_c0: Biotin synthase | S-Adenosyl-L-methionine + Dethiobiotin + S -> H + L-Methionine + 5'-Deoxyadenosine + BIOT | cytosol | 2.8.1.6 | 267377.1.peg.1238 | -
rxn11944_c0: Methyltransferase | Tetrahydropteroyltri-L-glutamate + S-Adenosyl-L-methionine -> H + 5-Methyltetrahydropteroyltri-L-glutamate + S-Adenosyl-homocysteine | cytosol | 2.1.1.- | 267377.1.peg.401 | -
rxn09315_c0: Trimethylamine N-oxide reductase (demethylmenaquinol 8) | H2O + 2-Demethylmenaquinone_8 + CH33N -> H + 2-Demethylmenaquinol_8 + CH33NO | cytosol | - | 267377.1.peg.1502 | -
rxn09180_c0: protoporphyrinogen oxidase (anaerobic) | 3 Succinate + Protoporphyrin -> 3 Fumarate + ProtoporphyrinogenIX | cytosol | 1.3.3.4 | - | -